A KEGG organism pathway
Organism: Burkholderia thailandensis 2002721723 (Prokaryotes > Bacteria > Betaproteobacteria > Burkholderia)
Projected from a reference pathway through KEGG orthologs, so not all of it need apply to this organism.

Reaction sequence 1:
1) Phosphatidylethanolamine => Phosphatidyl-N-methylethanolamine. S-Adenosyl-L-methionine + Phosphatidylethanolamine <=> S-Adenosyl-L-homocysteine + Phosphatidyl-N-methylethanolamine (R02056, EC 2.1.1.17). Catalysed by phosphatidylethanolamine/phosphatidyl-N-methylethanolamine N-methyltransferase: BTQ_2292.
2) Phosphatidyl-N-methylethanolamine => Phosphatidyl-N-dimethylethanolamine. S-Adenosyl-L-methionine + Phosphatidyl-N-methylethanolamine <=> S-Adenosyl-L-homocysteine + Phosphatidyl-N-dimethylethanolamine (R03424, EC 2.1.1.71). Catalysed by phosphatidylethanolamine/phosphatidyl-N-methylethanolamine N-methyltransferase: BTQ_2292.
3) Phosphatidyl-N-dimethylethanolamine => Phosphatidylcholine. S-Adenosyl-L-methionine + Phosphatidyl-N-dimethylethanolamine <=> S-Adenosyl-L-homocysteine + Phosphatidylcholine (R01320, EC 2.1.1.71). Catalysed by phosphatidylethanolamine/phosphatidyl-N-methylethanolamine N-methyltransferase: BTQ_2292.

Reaction sequence 2:
1) Phosphatidate => CDP-diacylglycerol. CTP + Phosphatidate <=> Diphosphate + CDP-diacylglycerol (R01799, EC 2.7.7.41). Catalysed by phosphatidate cytidylyltransferase: BTQ_1878.
2) CDP-diacylglycerol => Phosphatidylserine. CDP-diacylglycerol + L-Serine <=> CMP + Phosphatidylserine (R01800, EC 2.7.8.8). Catalysed by CDP-diacylglycerol---serine O-phosphatidyltransferase: pssA (BTQ_1073).
3) Phosphatidylserine => Phosphatidylethanolamine. Phosphatidylserine <=> Phosphatidylethanolamine + CO2 (R02055, EC 4.1.1.65). Catalysed by phosphatidylserine decarboxylase: BTQ_1072.

Further reactions:
* 1,2-Diacyl-sn-glycerol => Phosphatidate. ATP + 1,2-Diacyl-sn-glycerol <=> ADP + Phosphatidate (R02240, EC 2.7.1.107). Catalysed by diacylglycerol kinase (ATP): BTQ_1062.
* Phosphatidylcholine => Choline phosphate + 1,2-Diacyl-sn-glycerol. Phosphatidylcholine + H2O <=> 1,2-Diacyl-sn-glycerol + Choline phosphate (R01312, EC 3.1.4.3). Catalysed by phospholipase C: BTQ_339, BTQ_4394, BTQ_4926, BTQ_2153, BTQ_3371.
* sn-Glycero-3-phosphocholine => sn-Glycerol 3-phosphate + Choline. sn-Glycero-3-phosphocholine + H2O <=> Choline + sn-Glycerol 3-phosphate (R01030, EC 3.1.4.46). Catalysed by glycerophosphoryl diester phosphodiesterase: ugpQ (BTQ_2951), BTQ_2508.
* sn-Glycerol 3-phosphate <=> Glycerone phosphate. sn-Glycerol 3-phosphate + NAD+ <=> Glycerone phosphate + NADH + H+ (R00842, EC 1.1.1.94). Catalysed by glycerol-3-phosphate dehydrogenase (NAD(P)+): BTQ_441.
* 1-Acyl-sn-glycerol 3-phosphate => Phosphatidate. Phosphatidate + CoA <=> 1-Acyl-sn-glycerol 3-phosphate + Acyl-CoA (R02241, EC 2.3.1.51). Catalysed by 1-acyl-sn-glycerol-3-phosphate acyltransferase: BTQ_603, BTQ_2455.
* sn-Glycerol 3-phosphate <=> Glycerone phosphate. sn-Glycerol 3-phosphate + NADP+ <=> Glycerone phosphate + NADPH + H+ (R00844, EC 1.1.1.94). Catalysed by glycerol-3-phosphate dehydrogenase (NAD(P)+): BTQ_441.
* sn-Glycerol 3-phosphate <=> Glycerone phosphate. sn-Glycerol 3-phosphate + FAD <=> Glycerone phosphate + FADH2 (R00848, EC 1.1.5.3). Catalysed by glycerol-3-phosphate dehydrogenase: BTQ_620.
* sn-Glycerol 3-phosphate => 1-Acyl-sn-glycerol 3-phosphate. Acyl phosphate + sn-Glycerol 3-phosphate <=> 1-Acyl-sn-glycerol 3-phosphate + Orthophosphate (R12241, EC 2.3.1.275). Catalysed by acyl phosphate:glycerol-3-phosphate acyltransferase: plsY (BTQ_748).
* Phosphatidylethanolamine => Ethanolamine phosphate + 1,2-Diacyl-sn-glycerol. Phosphatidylethanolamine + H2O <=> 1,2-Diacyl-sn-glycerol + Ethanolamine phosphate (R02052, EC 3.1.4.3). Catalysed by phospholipase C: BTQ_339, BTQ_4394, BTQ_4926, BTQ_2153, BTQ_3371.
* Ethanolamine <=> Acetaldehyde. Ethanolamine <=> Acetaldehyde + Ammonia (R00749, EC 4.3.1.7). Catalysed by ethanolamine ammonia-lyase large subunit: BTQ_3222; ethanolamine ammonia-lyase small subunit: BTQ_3221.
* sn-Glycero-3-phosphoethanolamine => Ethanolamine + sn-Glycerol 3-phosphate. sn-Glycero-3-phosphoethanolamine + H2O <=> Ethanolamine + sn-Glycerol 3-phosphate (R01470, EC 3.1.4.46). Catalysed by glycerophosphoryl diester phosphodiesterase: ugpQ, BTQ_2508.
* CDP-diacylglycerol => Phosphatidylglycerophosphate. CDP-diacylglycerol + sn-Glycerol 3-phosphate <=> CMP + Phosphatidylglycerophosphate (R01801, EC 2.7.8.5). Catalysed by CDP-diacylglycerol---glycerol-3-phosphate 3-phosphatidyltransferase: pgsA (BTQ_2181).
* Phosphatidylglycerophosphate => Phosphatidylglycerol. Phosphatidylglycerophosphate + H2O <=> Phosphatidylglycerol + Orthophosphate (R02029, EC 3.1.3.27). Catalysed by phosphatidylglycerophosphatase A: BTQ_2744.
* Phosphatidylglycerol => 1,2-Diacyl-sn-glycerol + 1,2-Diacyl-sn-glycerol. Phosphatidylglycerol + H2O <=> 1,2-Diacyl-sn-glycerol + sn-Glycerol 3-phosphate (R02027, EC 3.1.4.3). Catalysed by phospholipase C: BTQ_339, BTQ_4394, BTQ_4926, BTQ_2153, BTQ_3371.
* Phosphatidylglycerol => Cardiolipin. 2 Phosphatidylglycerol <=> Cardiolipin + Glycerol (R07390, EC 2.7.8.-). Catalysed by cardiolipin synthase A/B: cls (BTQ_1898), BTQ_584.
* Phosphatidylglycerol => Cardiolipin. Phosphatidylglycerol + Phosphatidylethanolamine <=> Cardiolipin + Ethanolamine (R11062, EC 2.7.8.-). Catalysed by cardiolipin synthase C: BTQ_3785.

This pathway is Glycerophospholipid metabolism - Burkholderia thailandensis 2002721723.
KEGG pathway btq00564
Class: Metabolism > Lipid metabolism

Modules complete in this genome:
* Phosphatidylcholine (PC) biosynthesis, PE => PC (M00091)
* Phosphatidylethanolamine (PE) biosynthesis, PA => PS => PE (M00093)
